Pathway: Butanoate metabolism - Lysinibacillus sp. Ag94
KEGG pathway lyq00650
Organism: Lysinibacillus sp. Ag94 (Prokaryotes > Bacteria > Bacilli > Lysinibacillus)
Genes are placed on KEGG's reference pathway by orthology. The organism may not use every step.
Only part of this genome's gene assignments is listed here.
Class: Metabolism > Carbohydrate metabolism

Reactions
- Acetyl-CoA <=> Acetoacetyl-CoA. 2 Acetyl-CoA <=> CoA + Acetoacetyl-CoA (R00238, EC 2.3.1.9). Catalysed by acetyl-CoA C-acetyltransferase: MY533_01830.
- Acetoacetate <=> (R)-3-Hydroxybutanoate. (R)-3-Hydroxybutanoate + NAD+ <=> Acetoacetate + NADH + H+ (R01361, EC 1.1.1.30). Catalysed by 3-hydroxybutyrate dehydrogenase: MY533_03315.
- Acetoacetate <=> Acetoacetyl-CoA. Succinyl-CoA + Acetoacetate <=> Succinate + Acetoacetyl-CoA (R00410, EC 2.8.3.5). Catalysed by 3-oxoacid CoA-transferase subunit A: MY533_08075.
- Propan-2-ol <=> Acetone. Propan-2-ol + NAD+ <=> Acetone + NADH + H+ (R10703, EC 1.1.1.-). Catalysed by alcohol dehydrogenase: MY533_08900.
- Succinate <=> Fumarate. Quinone + Succinate <=> Hydroquinone + Fumarate (R02164, EC 1.3.5.1). Catalysed by succinate dehydrogenase flavoprotein subunit: sdhA (MY533_16145); succinate dehydrogenase iron-sulfur subunit: sdhB (MY533_16140).
- (R)-Malate <=> Pyruvate. (R)-Malate + NAD+ <=> Pyruvate + CO2 + NADH + H+ (R00215, EC 1.1.1.83). Catalysed by tartrate dehydrogenase/decarboxylase / D-malate dehydrogenase: MY533_03770.
- Pyruvate => (S)-2-Acetolactate. (S)-2-Acetolactate + CO2 <=> 2 Pyruvate (R00226, EC 2.2.1.6). Catalysed by acetolactate synthase I/II/III large subunit: ilvB (MY533_12765); acetolactate synthase I/III small subunit: ilvN (MY533_12760).
- Butanoyl-CoA => Crotonoyl-CoA. Butanoyl-CoA + FAD <=> FADH2 + Crotonoyl-CoA (R01175, EC 1.3.8.1). Catalysed by butyryl-CoA dehydrogenase: MY533_01845.
